chitin derivatives degradation in an organism or community that the file does not name
Subsystem of GCA_025148125.1 (dienerlab/2026_strain_course), a genome-scale metabolic model of an organism or community that the file does not name. It holds 5 reactions and 4 genes.

1. ATP:D-glucosamine 6-phosphotransferase, EC 2.7.1.1, 2.7.1.2
   ATP + GLUM -> H+ + ADP + D-Glucosamine phosphate  (cytosol)
   Genes: CP102267_1_665
   KEGG R01961; MetaNetX MNXR100613

2. D-glucosamine-6-phosphate aminohydrolase (ketol isomerizing), EC 3.5.99.6
   H2O + D-Glucosamine phosphate -> NH3 + D-fructose-6-phosphate  (cytosol)
   Genes: CP102267_1_197
   KEGG R00765; MetaNetX MNXR99905

3. D-glucosamine-6-phosphate aminohydrolase (ketol isomerizing), EC 3.5.99.6
   H2O + D-Glucosamine phosphate -> NH3 + 6-O-phosphonato-beta-D-fructofuranose  (cytosol)
   Genes: CP102267_1_197

4. N-Acetyl-D-glucosamine-6-phosphate amidohydrolase, EC 3.5.1.25
   H2O + N-Acetyl-D-glucosamine 6-phosphate -> Acetate + D-Glucosamine phosphate  (cytosol)
   Genes: CP102267_1_198 or CP102267_1_4168
   KEGG R02059; MetaNetX MNXR95528

5. N-Acetyl-D-galactosamine 6-phosphate amidohydrolase, EC 3.5.1.25
   H2O + N-Acetyl-D-galactosamine 6-phosphate <-> Acetate + D-Galactosamine 6-phosphate  (cytosol)
   Genes: CP102267_1_198 or CP102267_1_4168
   KEGG R05168; MetaNetX MNXR109369